A KEGG organism pathway
Organism: Achromobacter sp. AONIH1 (Prokaryotes > Bacteria > Betaproteobacteria > Achromobacter)
The steps and any description are KEGG's general ones. This genome's genes are matched to them by orthology.

## Reactions
* Ethylbenzene => Styrene. Ethylbenzene <=> Styrene + 2 H+ (R05424, EC 1.14.12.12). Catalysed by naphthalene 1,2-dioxygenase ferredoxin component: C2U31_09365.
* Ethylbenzene => (S)-1-Phenylethanol. Ethylbenzene + Oxygen + NADH + H+ <=> (S)-1-Phenylethanol + NAD+ + H2O (R05425, EC 1.14.12.12). Catalysed by naphthalene 1,2-dioxygenase ferredoxin component: C2U31_09365.
* Acetophenone => 2-Hydroxyacetophenone. 2 Acetophenone + Oxygen <=> 2 2-Hydroxyacetophenone (R05427, EC 1.14.12.12). Catalysed by naphthalene 1,2-dioxygenase ferredoxin component: C2U31_09365.
* Benzoylacetyl-CoA => Acetyl-CoA + Benzoyl-CoA. Benzoylacetyl-CoA + CoA <=> Benzoyl-CoA + Acetyl-CoA (R05506, EC 2.3.1.16). Catalysed by acetyl-CoA acyltransferase: C2U31_26175, C2U31_23740, C2U31_22420.
* (S)-1-Phenylethanol => Acetophenone. (S)-1-Phenylethanol + Oxygen + NADH + H+ <=> Acetophenone + NAD+ + 2 H2O (R05426, EC 1.14.12.12). Catalysed by naphthalene 1,2-dioxygenase ferredoxin component: C2U31_09365.
* Ethylbenzene => cis-1,2-Dihydro-3-ethylcatechol. Ethylbenzene + Oxygen + NADH + H+ <=> cis-1,2-Dihydro-3-ethylcatechol + NAD+ (R05440, EC 1.14.12.-). Catalysed by ethylbenzene dioxygenase subunit alpha: C2U31_19595.

Name of this pathway: Ethylbenzene degradation - Achromobacter sp. AONIH1
KEGG pathway achr00642
Class: Metabolism > Xenobiotics biodegradation and metabolism
